Fatty acid degradation in Saccharomyces cerevisiae S288C
Subsystem of The Consensus Genome-Scale Metabolic Model of Yeast (hongzhonglu/digital_cell_course), a genome-scale metabolic model of Saccharomyces cerevisiae S288C. It holds 38 reactions and 2 genes.

reaction | equation | compartment | EC | gene rule | PMID
acetyl-CoA C-acetyltransferase | 2 acetyl-CoA <-> acetoacetyl-CoA + CoA | cytoplasm | 2.3.1.9 | ERG10 [YPL028W] | -
acetyl-CoA C-acetyltransferase | 2 acetyl-CoA <-> acetoacetyl-CoA + CoA | mitochondrion | 2.3.1.9 | ERG10 [YPL028W] | -
2-enoyl-CoA hydratase (3-hydroxydecanoyl-CoA) | H2O + trans-dec-2-enoyl-CoA -> (R)-3-hydroxydecanoyl-CoA | peroxisome | 1.1.1.n12, 4.2.1.119 | FOX2 [YKR009C] | 12697341
3-hydroxyacyl-CoA dehydrogenase (3-oxodecanoyl-CoA) | (R)-3-hydroxydecanoyl-CoA + NAD -> 3-oxodecanoyl-CoA + H+ + NADH | peroxisome | 1.1.1.n12, 4.2.1.119 | FOX2 [YKR009C] | 12697341
2-enoyl-CoA hydratase (3-hydroxydodecanoyl-CoA) | H2O + trans-dodec-2-enoyl-CoA -> (R)-3-hydroxylauroyl-CoA | peroxisome | 1.1.1.n12, 4.2.1.119 | FOX2 [YKR009C] | 12697341
3-hydroxyacyl-CoA dehydrogenase (3-oxododecanoyl-CoA) | (R)-3-hydroxylauroyl-CoA + NAD -> 3-oxolauroyl-CoA + H+ + NADH | peroxisome | 1.1.1.n12, 4.2.1.119 | FOX2 [YKR009C] | 12697341
2-enoyl-CoA hydratase (3-hydroxytetradecanoyl-CoA) | H2O + trans-tetradec-2-enoyl-CoA -> (S)-3-hydroxytetradecanoyl-CoA | peroxisome | 1.1.1.n12, 4.2.1.119 | FOX2 [YKR009C] | 12697341
3-hydroxyacyl-CoA dehydrogenase (3-oxotetradecanoyl-CoA) | (S)-3-hydroxytetradecanoyl-CoA + NAD -> 3-oxotetradecanoyl-CoA + H+ + NADH | peroxisome | 1.1.1.n12, 4.2.1.119 | FOX2 [YKR009C] | -
2-enoyl-CoA hydratase (3-hydroxyhexadecanoyl-CoA) | H2O + hexadec-2-enoyl-CoA -> (S)-3-hydroxypalmitoyl-CoA | peroxisome | 1.1.1.n12, 4.2.1.119 | FOX2 [YKR009C] | 12697341
3-hydroxyacyl-CoA dehydrogenase (3-oxohexadecanoyl-CoA) | (S)-3-hydroxypalmitoyl-CoA + NAD -> 3-oxopalmitoyl-CoA + H+ + NADH | peroxisome | 1.1.1.n12, 4.2.1.119 | FOX2 [YKR009C] | 12697341
2-enoyl-CoA hydratase (3-hydroxyoctadecanoyl-CoA) | H2O + trans-octadec-2-enoyl-CoA -> 3-hydroxyoctadecanoyl-CoA | peroxisome | 1.1.1.n12, 4.2.1.119 | FOX2 [YKR009C] | 12697341
3-hydroxyacyl-CoA dehydrogenase (3-oxooctadecanoyl-CoA) | 3-hydroxyoctadecanoyl-CoA + NAD -> 3-oxooctadecanoyl-CoA + H+ + NADH | peroxisome | 1.1.1.n12, 4.2.1.119 | FOX2 [YKR009C] | 12697341
2-enoyl-CoA hydratase (3-hydroxyhexacosanoyl-CoA) | H2O + trans-hexacos-2-enoyl-CoA -> (S)-3-hydroxyhexacosanoyl-CoA | peroxisome | 1.1.1.n12, 4.2.1.119 | FOX2 [YKR009C] | 12697341
3-hydroxyacyl-CoA dehydrogenase (3-oxohexacosanoyl-CoA) | (S)-3-hydroxyhexacosanoyl-CoA + NAD -> 3-oxohexacosanoyl-CoA + H+ + NADH | peroxisome | 1.1.1.n12, 4.2.1.119 | FOX2 [YKR009C] | 12697341
2-enoyl-CoA hydratase (3-hydroxybutanoyl-CoA) | H2O + but-2-enoyl-CoA -> 4 H+ + (R)-3-hydroxybutanoyl-CoA | peroxisome | 1.1.1.n12, 4.2.1.119 | FOX2 [YKR009C] | 12697341
3-hydroxyacyl-CoA dehydrogenase (3-oxobutanoyl-CoA) | NAD + (R)-3-hydroxybutanoyl-CoA -> H+ + NADH + acetoacetyl-CoA | peroxisome | 1.1.1.n12, 4.2.1.119 | FOX2 [YKR009C] | 12697341
2-enoyl-CoA hydratase (3-hydroxyhexanoyl-CoA) | H2O + trans-hex-2-enoyl-CoA -> (R)-3-hydroxyhexanoyl-CoA | peroxisome | 1.1.1.n12, 4.2.1.119 | FOX2 [YKR009C] | 12697341
3-hydroxyacyl-CoA dehydrogenase (3-oxohexanoyl-CoA) | NAD + (R)-3-hydroxyhexanoyl-CoA -> H+ + NADH + 3-oxohexanoyl-CoA | peroxisome | 1.1.1.n12, 4.2.1.119 | FOX2 [YKR009C] | 12697341
2-enoyl-CoA hydratase (3-hydroxyoctanoyl-CoA) | 4 H+ + H2O + trans-oct-2-enoyl-CoA -> (R)-3-hydroxyoctanoyl-CoA | peroxisome | 1.1.1.n12, 4.2.1.119 | FOX2 [YKR009C] | 12697341
3-hydroxyacyl-CoA dehydrogenase (3-oxooctanoyl-CoA) | NAD + (R)-3-hydroxyoctanoyl-CoA -> H+ + NADH + 3-oxooctanoyl-CoA | peroxisome | 1.1.1.n12, 4.2.1.119 | FOX2 [YKR009C] | 12697341
2-enoyl-CoA hydratase (3-hydroxyicosanoyl-CoA) | H2O + trans-icos-2-enoyl-CoA -> (R)-3-hydroxyicosanoyl-CoA | peroxisome | 1.1.1.n12, 4.2.1.119 | FOX2 [YKR009C] | 12697341
3-hydroxyacyl-CoA dehydrogenase (3-oxoicosanoyl-CoA) | NAD + (R)-3-hydroxyicosanoyl-CoA -> H+ + NADH + 3-oxoicosanoyl-CoA | peroxisome | 1.1.1.n12, 4.2.1.119 | FOX2 [YKR009C] | 12697341
2-enoyl-CoA hydratase (3-hydroxydocosanoyl-CoA) | H2O + trans-docos-2-enoyl-CoA -> (R)-3-hydroxydocosanoyl-CoA | peroxisome | 1.1.1.n12, 4.2.1.119 | FOX2 [YKR009C] | 12697341
3-hydroxyacyl-CoA dehydrogenase (3-oxodocosanoyl-CoA) | NAD + (R)-3-hydroxydocosanoyl-CoA -> H+ + NADH + 3-oxodocosanoyl-CoA | peroxisome | 1.1.1.n12, 4.2.1.119 | FOX2 [YKR009C] | 12697341
2-enoyl-CoA hydratase (3-hydroxytetracosanoyl-CoA) | H2O + trans-tetracos-2-enoyl-CoA -> (R)-3-hydroxytetracosanoyl-CoA | peroxisome | 1.1.1.n12, 4.2.1.119 | FOX2 [YKR009C] | 12697341
3-hydroxyacyl-CoA dehydrogenase (3-oxotetracosanoyl-CoA) | NAD + (R)-3-hydroxytetracosanoyl-CoA -> H+ + NADH + 3-oxotetracosanoyl-CoA | peroxisome | 1.1.1.n12, 4.2.1.119 | FOX2 [YKR009C] | 12697341
2-enoyl-CoA hydratase (3-hydroxy-cis-hexadec-9-enoyl-CoA) | H2O + trans-2,cis-9-hexadecadienoyl-CoA -> (R)-3-hydroxy-cis-hexadec-9-enoyl-CoA | peroxisome | 1.1.1.n12, 4.2.1.119 | FOX2 [YKR009C] | 12697341
3-hydroxyacyl-CoA dehydrogenase (3-oxo-cis-hexadec-9-enoyl-CoA) | NAD + (R)-3-hydroxy-cis-hexadec-9-enoyl-CoA -> H+ + NADH + 3-oxo-cis-hexadec-9-enoyl-CoA | peroxisome | 1.1.1.n12, 4.2.1.119 | FOX2 [YKR009C] | 12697341
2-enoyl-CoA hydratase (3-hydroxy-cis-tetradec-7-enoyl-CoA) | H2O + trans-2,cis-7-tetradecadienoyl-CoA -> (R)-3-hydroxy-cis-tetradec-7-enoyl-CoA | peroxisome | 1.1.1.n12, 4.2.1.119 | FOX2 [YKR009C] | 12697341
3-hydroxyacyl-CoA dehydrogenase (3-oxo-cis-tetradec-7-enoyl-CoA) | NAD + (R)-3-hydroxy-cis-tetradec-7-enoyl-CoA -> H+ + NADH + 3-oxo-cis-tetradec-7-enoyl-CoA | peroxisome | 1.1.1.n12, 4.2.1.119 | FOX2 [YKR009C] | 12697341
2-enoyl-CoA hydratase (3-hydroxy-cis-dodec-5-enoyl-CoA) | H2O + trans-2,cis-5-dodecadienoyl-CoA -> (R)-3-hydroxy-cis-dodec-5-enoyl-CoA | peroxisome | 1.1.1.n12, 4.2.1.119 | FOX2 [YKR009C] | 12697341
3-hydroxyacyl-CoA dehydrogenase (3-oxo-cis-dodec-5-enoyl-CoA) | NAD + (R)-3-hydroxy-cis-dodec-5-enoyl-CoA -> H+ + NADH + 3-oxo-cis-dodec-5-enoyl-CoA | peroxisome | 1.1.1.n12, 4.2.1.119 | FOX2 [YKR009C] | 12697341
2-enoyl-CoA hydratase (3-hydroxy-cis-octadec-9-enoyl-CoA) | 4 H+ + H2O + trans-2,cis-9-octadecadienoyl-CoA -> (R)-3-hydroxy-cis-octadec-9-enoyl-CoA | peroxisome | 1.1.1.n12, 4.2.1.119 | FOX2 [YKR009C] | 12697341
3-hydroxyacyl-CoA dehydrogenase (3-oxo-cis-octadec-9-enoyl-CoA) | NAD + (R)-3-hydroxy-cis-octadec-9-enoyl-CoA -> H+ + NADH + 3-oxo-cis-octadec-9-enoyl-CoA | peroxisome | 1.1.1.n12, 4.2.1.119 | FOX2 [YKR009C] | 12697341
2-enoyl-CoA hydratase (3-hydroxy-cis-hexadec-7-enoyl-CoA) | H2O + trans-2,cis-7-hexadecadienoyl-CoA -> (R)-3-hydroxy-cis-hexadec-7-enoyl-CoA | peroxisome | 1.1.1.n12, 4.2.1.119 | FOX2 [YKR009C] | 12697341
3-hydroxyacyl-CoA dehydrogenase (3-oxo-cis-hexadec-7-enoyl-CoA) | NAD + (R)-3-hydroxy-cis-hexadec-7-enoyl-CoA -> H+ + NADH + 3-oxo-cis-hexadec-7-enoyl-CoA | peroxisome | 1.1.1.n12, 4.2.1.119 | FOX2 [YKR009C] | 12697341
2-enoyl-CoA hydratase (3-hydroxy-cis-tetradec-5-enoyl-CoA) | H2O + trans-2,cis-5-tetradecadienoyl-CoA -> (R)-3-hydroxy-cis-tetradec-5-enoyl-CoA | peroxisome | 1.1.1.n12, 4.2.1.119 | FOX2 [YKR009C] | 12697341
3-hydroxyacyl-CoA dehydrogenase (3-oxo-cis-tetradec-5-enoyl-CoA) | NAD + (R)-3-hydroxy-cis-tetradec-5-enoyl-CoA -> H+ + NADH + 3-oxo-cis-tetradec-5-enoyl-CoA | peroxisome | 1.1.1.n12, 4.2.1.119 | FOX2 [YKR009C] | 12697341